Reactions with no subsystem in Ruminococcus callidus ATCC 27760
Subsystem of EMBL GEMs Ruminococcus callidus ATCC 27760, a genome-scale metabolic model of Ruminococcus callidus ATCC 27760. It holds 14 reactions and 10 genes.

reaction | equation | compartment | EC | gene rule | PMID
ALCD4y: Alcohol dehydrogenase (butanol) NADP depnedent | NADP+ + Butanol -> Butanal + H+ + NADPH | cytosol | 1.1.1, 1.1.1.-, 1.1.1.1 | ACPB69_RS05760 | -
CYSTS_2: Cystathionine b synthase | L-Homocysteine + L-Serine -> H2O + L Cystathionine | cytosol | - | ACPB69_RS11680 | -
CYSTGL_1: Cystathionine g lyase | H2O + L Cystathionine -> 2-Oxobutanoate + L-Cysteine + Ammonium | cytosol | - | ACPB69_RS04565 | -
CYSLY3: Cysteine lyase (nadph) | L-Cysteine + H+ + NADPH -> L-Alanine + Hydrogen sulfide + NADP+ | cytosol | - | ACPB69_RS12985 | -
Growth: Biomass reaction | 0.000215957 10-Formyltetrahydrofolate + 0.497466 L-Alanine + 0.000215957 S-Adenosyl-L-methionine + 0.286451 L-Arginine + 0.233442 L-Asparagine + 0.233442 L-Aspartate + 52.4155 ATP + 0.00504062 Calcium + 0.00504062 Chloride + 0.000557809 CoA + 9.68419e-05 Co2+ + 0.129292 CTP + 0.000686609 Cu2+ + 0.0886878 L-Cysteine + 0.0253397 DATP + 0.0261638 DCTP + 0.0261638 DGTP + 0.0253397 DTTP + 0.000215957 FAD + 0.00650293 Fe2+ + 0.00756142 Fe3+ + 0.254849 L-Glutamine + 0.254849 L-Glutamate + 0.59329 Glycine + 0.208303 GTP + 47.0666 H2O + 0.0917461 L-Histidine + 0.281354 L-Isoleucine + 0.189029 Potassium + 0.436303 L-Leucine + 0.332324 L-Lysine + 0.148832 L-Methionine + 0.00840103 Magnesium + 0.000215957 5,10-Methylenetetrahydrofolate + 0.000669178 Mn2+ + 9.68419e-05 Menaquinol 8 + 0.00177318 NAD+ + 0.000432883 NADP+ + 0.179414 L-Phenylalanine + 0.214074 L-Proline + 0.000215957 Pyridoxal 5'-phosphate + 0.000215957 Riboflavin + 0.208977 L-Serine + 0.004201 Sulfate + 0.000215957 5,6,7,8-Tetrahydrofolate + 0.000215957 Thiamine diphosphate + 0.245675 L-Threonine + 0.0550478 L-Tryptophan + 0.133541 L-Tyrosine + 0.0968419 Undecaprenyl-diphospho-N-acetylmuramoyl-(N-acetylglucosamine)-L-ala-D-glu-meso-2,6-diaminopimeloyl-D-ala-D-ala + 0.139553 UTP + 0.409798 L-Valine + 0.000330231 Zinc -> 52.2462 ADP + 52.2462 H+ + 52.242 Phosphate + 0.749462 Diphosphate | cytosol | - | - | -
SCYSSL_1: SCYSSL | 2 Reduced glutathione + S-Sulfo-L-cysteine <-> L-Cysteine + Oxidized glutathione + H+ + Sulfite | cytosol | - | - | -
DAPNH4T: LL-diaminopimelate aminotransferase | LL-2,6-Diaminoheptanedioate + 2-Oxoglutarate -> L-Glutamate + H+ + H2O + 2,3,4,5-Tetrahydrodipicolinate | cytosol | 2.6.1.83 | ACPB69_RS05685 | -
FRNDPR2r_1: Ferredoxin : nadp reductase | H+ + NADH + 2 NADP+ + Ferredoxin (reduced form 4:2) -> NAD+ + 2 NADPH + Ferredoxin (oxidized form 4:2) | cytosol | - | WP_040646431.1 | -
HHDDI_1: 2-hydroxyhepta-2,4-diene-1,7-dioate isomerase | 2-Hydroxyhepta-2-4-dienedioate <-> 2-Oxohept-3-ene-1,7-dioate | cytosol | - | - | -
KARA1i: Acetohydroxy acid isomeroreductase | (S)-2-Acetolactate + H+ + NADPH -> (R)-2,3-Dihydroxy-3-methylbutanoate + NADP+ | cytosol | 1.1.1.86 | ilvC | -
KDOCT | CTP + 3-Deoxy-D-manno-2-octulosonate -> CMP-3-deoxy-D-manno-octulosonate + Diphosphate | cytosol | 2.7.7.38 | - | -
NOX: NADH oxidase | H+ + NADH + O2 -> Hydrogen peroxide + NAD+ | cytosol | 1.6.3.3 | ACPB69_RS04705 and ACPB69_RS04715 | -
OP4ENH3 | H2O + 2-Oxopent-4-enoate -> 4-Hydroxy-2-oxopentanoate | cytosol | 4.2.1.80 | - | -
PGM_1: Phosphoglycerate mutase | 3-Phospho-D-glycerate <-> D-Glycerate 2-phosphate | cytosol | 5.4.2.12 | gpmI | -

Genes: ACPB69_RS05760, ACPB69_RS12985, ACPB69_RS04565, ACPB69_RS11680, ACPB69_RS05685, WP_040646431.1, ilvC, ACPB69_RS04705, ACPB69_RS04715, gpmI